# Ribosome biogenesis in eukaryotes - Microbacterium sp. XT11
KEGG pathway mix03008
Organism: Microbacterium sp. XT11 (Prokaryotes > Bacteria > Actinomycetota > Microbacterium)
Derived from the reference map by orthology, which does not show that the pathway is active here.
Only part of this genome's gene assignments is listed here.
Class: Genetic Information Processing > Translation

Ribosomes are the cellular factories responsible for making proteins. In eukaryotes, ribosome biogenesis involves the production and correct assembly of four rRNAs and about 80 ribosomal proteins. It requires hundreds of factors not present in the mature particle. In the absence of these proteins, ribosome biogenesis is stalled and cell growth is terminated even under optimal growth conditions. The primary pre-rRNA transcript is assembled into the 90S pre-ribosome, which contains both 40S and 60S assembly factors. Within this complex, the pre-rRNA is cleaved. pre-60S ribosomes are subjected to several sequential processing steps in the nucleoplasm involving numerous assembly intermediates before it is exported to the cytoplasm and matured into the 60S ribosomal subunit. The pre-40S ribosome is matured to the small ribosomal subunit in the cytoplasm by cleavage.

## Genes
* AB663_002438: oligoribonuclease [K13288; EC 3.1.-.-]
